Pathway: Thiamine metabolism - Klebsiella pneumoniae PMK1
KEGG pathway kpx00730
Organism: Klebsiella pneumoniae PMK1 (Prokaryotes > Bacteria > Enterobacteria > Klebsiella)
Derived from the reference map by orthology, which does not show that the pathway is active here.
Class: Metabolism > Metabolism of cofactors and vitamins

## Thiamine biosynthesis, prokaryotes, AIR (+ DXP/tyrosine) => TMP/TPP (module M00127, complete in this genome)
1) Sulfur-carrier protein => Adenylyl-[sulfur-carrier protein]. Sulfur-carrier protein + ATP <=> Adenylyl-[sulfur-carrier protein] + Diphosphate (R07459, EC 2.7.7.73). Catalysed by sulfur carrier protein ThiS adenylyltransferase: thiF_2 (PMK1_01857).
2) Adenylyl-[sulfur-carrier protein] => Thiocarboxy-[sulfur-carrier protein]. [Enzyme]-S-sulfanylcysteine + Adenylyl-[sulfur-carrier protein] + Reduced acceptor <=> AMP + Thiocarboxy-[sulfur-carrier protein] + [Enzyme]-cysteine + Acceptor (R07461, EC 2.8.1.4). Catalysed by tRNA uracil 4-sulfurtransferase: thiI (PMK1_02704).
3) New starting compound: L-Tyrosine => Iminoglycine. L-Tyrosine + S-Adenosyl-L-methionine + Reduced acceptor <=> Iminoglycine + 4-Cresol + 5'-Deoxyadenosine + L-Methionine + Acceptor (R10246, EC 4.1.99.19). Catalysed by 2-iminoacetate synthase: thiH (PMK1_01854).
4) 1-Deoxy-D-xylulose 5-phosphate + Iminoglycine + Thiocarboxy-[sulfur-carrier protein] => 2-[(2R,5Z)-2-Carboxy-4-methylthiazol-5(2H)-ylidene]ethyl phosphate. 1-Deoxy-D-xylulose 5-phosphate + Iminoglycine + Thiocarboxy-[sulfur-carrier protein] <=> 2-[(2R,5Z)-2-Carboxy-4-methylthiazol-5(2H)-ylidene]ethyl phosphate + Sulfur-carrier protein + 2 H2O (R10247, EC 2.8.1.10). Catalysed by thiazole synthase: thiG (PMK1_01855).
5) 2-[(2R,5Z)-2-Carboxy-4-methylthiazol-5(2H)-ylidene]ethyl phosphate => 2-(2-Carboxy-4-methylthiazol-5-yl)ethyl phosphate. Reaction R09977. No gene is listed for this step.
6) New starting compound: Aminoimidazole ribotide => 4-Amino-2-methyl-5-(phosphooxymethyl)pyrimidine. Aminoimidazole ribotide + S-Adenosyl-L-methionine <=> 4-Amino-2-methyl-5-(phosphooxymethyl)pyrimidine + 5'-Deoxyadenosine + L-Methionine + Formate + CO (R03472, EC 4.1.99.17). Catalysed by phosphomethylpyrimidine synthase: thiC (PMK1_01859).
7) 4-Amino-2-methyl-5-(phosphooxymethyl)pyrimidine => 4-Amino-5-hydroxymethyl-2-methylpyrimidine diphosphate. ATP + 4-Amino-2-methyl-5-(phosphooxymethyl)pyrimidine <=> ADP + 4-Amino-5-hydroxymethyl-2-methylpyrimidine diphosphate (R04509, EC 2.7.4.7). Catalysed by hydroxymethylpyrimidine/phosphomethylpyrimidine kinase: thiD (PMK1_00037).
8) 4-Amino-5-hydroxymethyl-2-methylpyrimidine diphosphate + 2-(2-Carboxy-4-methylthiazol-5-yl)ethyl phosphate => Thiamin monophosphate. 4-Amino-5-hydroxymethyl-2-methylpyrimidine diphosphate + 2-(2-Carboxy-4-methylthiazol-5-yl)ethyl phosphate <=> Thiamin monophosphate + Diphosphate + CO2 (R10712, EC 2.5.1.3). Catalysed by thiamine-phosphate pyrophosphorylase: thiE (PMK1_01858).
9) Thiamin monophosphate => Thiamin diphosphate. ATP + Thiamin monophosphate <=> ADP + Thiamin diphosphate (R00617, EC 2.7.4.16). Catalysed by thiamine-monophosphate kinase: thiL (PMK1_02698).

## Thiamine salvage pathway, HMP/HET => TMP (module M00899, complete in this genome)
1) 5-(2-Hydroxyethyl)-4-methylthiazole => 4-Methyl-5-(2-phosphooxyethyl)thiazole. ATP + 5-(2-Hydroxyethyl)-4-methylthiazole <=> ADP + 4-Methyl-5-(2-phosphooxyethyl)thiazole (R04448, EC 2.7.1.50). Catalysed by hydroxyethylthiazole kinase: thiM (PMK1_00038).
2) New starting compound: 4-Amino-5-hydroxymethyl-2-methylpyrimidine => 4-Amino-2-methyl-5-(phosphooxymethyl)pyrimidine. ATP + 4-Amino-5-hydroxymethyl-2-methylpyrimidine <=> ADP + 4-Amino-2-methyl-5-(phosphooxymethyl)pyrimidine (R03471, EC 2.7.1.49). Catalysed by hydroxymethylpyrimidine/phosphomethylpyrimidine kinase: thiD.
3) 4-Amino-2-methyl-5-(phosphooxymethyl)pyrimidine => 4-Amino-5-hydroxymethyl-2-methylpyrimidine diphosphate. Reaction R04509 (thiD), as in step 7 of module M00127.
4) 4-Amino-5-hydroxymethyl-2-methylpyrimidine diphosphate + 4-Methyl-5-(2-phosphooxyethyl)thiazole => Thiamin monophosphate. 4-Amino-5-hydroxymethyl-2-methylpyrimidine diphosphate + 4-Methyl-5-(2-phosphooxyethyl)thiazole <=> Diphosphate + Thiamin monophosphate (R03223, EC 2.5.1.3). Catalysed by thiamine-phosphate pyrophosphorylase: thiE.

## Further reactions
  Thiamin monophosphate => Thiamine. Thiamin monophosphate + H2O <=> Thiamine + Orthophosphate (R02135, EC 3.1.3.1, 3.1.3.100). Catalysed by alkaline phosphatase: phoA (PMK1_02655); ribosome biogenesis GTPase / thiamine phosphate phosphatase: rsgA (PMK1_02028).
  Thiamin diphosphate => Thiamin monophosphate. Thiamin diphosphate + H2O <=> Thiamin monophosphate + Orthophosphate (R00615, EC 3.6.1.-). Catalysed by ribosome biogenesis GTPase / thiamine phosphate phosphatase: rsgA.
  Thiamin diphosphate => Thiamin triphosphate. Thiamin diphosphate + ADP <=> Thiamin triphosphate + AMP (R11319, EC 2.7.4.3). Catalysed by adenylate kinase: adk (PMK1_02786).
  Thiamine => 4-Amino-5-hydroxymethyl-2-methylpyrimidine + 5-(2-Hydroxyethyl)-4-methylthiazole. Thiamine + H2O <=> 4-Amino-5-hydroxymethyl-2-methylpyrimidine + 5-(2-Hydroxyethyl)-4-methylthiazole + H+ (R02133, EC 3.5.99.2). Catalysed by thiaminase (transcriptional activator TenA): PMK1_04065, tenA (PMK1_04137).
  Thiamine => Thiamin monophosphate. ATP + Thiamine <=> ADP + Thiamin monophosphate (R02134, EC 2.7.1.89). Catalysed by thiamine kinase: thiK (PMK1_03442).
  4-Amino-5-aminomethyl-2-methylpyrimidine => 4-Amino-5-hydroxymethyl-2-methylpyrimidine. 4-Amino-5-aminomethyl-2-methylpyrimidine + H2O <=> 4-Amino-5-hydroxymethyl-2-methylpyrimidine + Ammonia (R09993, EC 3.5.99.2). Catalysed by thiaminase (transcriptional activator TenA): PMK1_04065, tenA.
  D-Glyceraldehyde 3-phosphate + Pyruvate => 1-Deoxy-D-xylulose 5-phosphate. Pyruvate + D-Glyceraldehyde 3-phosphate <=> 1-Deoxy-D-xylulose 5-phosphate + CO2 (R05636, EC 2.2.1.7). Catalysed by 1-deoxy-D-xylulose-5-phosphate synthase: dxs_1 (PMK1_02701).
  [Enzyme]-cysteine + L-Cysteine => [Enzyme]-S-sulfanylcysteine. [Enzyme]-cysteine + L-Cysteine <=> [Enzyme]-S-sulfanylcysteine + L-Alanine (R07460, EC 2.8.1.7). Catalysed by cysteine desulfurase: iscS (PMK1_00359).

## Modules complete in this genome
  Thiamine biosynthesis, prokaryotes, AIR (+ DXP/tyrosine) => TMP/TPP (M00127)
  Thiamine salvage pathway, HMP/HET => TMP (M00899)
